One subsystem of AGORA2 Escherichia coli DEC1E, a genome-scale metabolic model of Escherichia coli DEC1E, version 2.01: 23 reactions and 46 genes.

- L-aspartate + ATP => 4-Phospho-L-aspartate + ADP in the cytosol. aspartate kinase, irreversible, encoded by 868137.3.153.peg or 868137.3.4669.peg or 868137.3.4763.peg.
- L-Aspartate 4-semialdehyde + NADP+ + phosphate <=> 4-Phospho-L-aspartate + H+ + NADPH in the cytosol. aspartate-semialdehyde dehydrogenase (EC 1.2.1.11), encoded by 868137.3.2876_2.peg or 868137.3.4053_2.peg.
- Choline sulfate + H2O => Choline + H+ + sulfate in the cytosol. Choline sulfate sulfohydrolase (EC 3.1.6.6), encoded by BF02_RS03835.
- Choline + NAD+ => betaine aldehyde + H+ + NADH in the cytosol. choline dehydrogenase (EC 1.1.1.-, 1.1.1.1), encoded by (WP_001159124.1 or BF02_RS21415) or (WP_000234753.1 or WP_000737368.1 or WP_000645206.1 or WP_001058802.1 or BF02_RS02815 or WP_032163945.1 or BF02_RS04540 or BF02_RS00490 or BF02_RS21345 or BF02_RS19925 or BF02_RS15815 or BF02_RS16655).
- betaine aldehyde + H2O + NAD+ => glycine betaine + 2 H+ + NADH in the cytosol. betaine-aldehyde dehydrogenase (EC 1.2.1.8), encoded by BF02_RS21410.
- betaine aldehyde + H2O + NADP+ => glycine betaine + 2 H+ + NADPH in the cytosol. betaine-aldehyde dehydrogenase (EC 1.2.1.8), encoded by BF02_RS21410.
- L-homoserine + NAD+ <=> L-Aspartate 4-semialdehyde + H+ + NADH in the cytosol. homoserine dehydrogenase (NADH) (EC 1.1.1.3), encoded by 868137.3.153_1.peg or 868137.3.4669_1.peg.
- L-homoserine + NADP+ <=> L-Aspartate 4-semialdehyde + H+ + NADPH in the cytosol. homoserine dehydrogenase (NADPH) (EC 1.1.1.3), encoded by 868137.3.153.peg or 868137.3.4669.peg.
- ATP + L-homoserine => ADP + H+ + O-phosphonato-L-homoserine(2-) in the cytosol. homoserine kinase (EC 2.7.1.39), encoded by 868137.3.154_6.peg.
- H2O + O-phosphonato-L-homoserine(2-) => phosphate + L-threonine in the cytosol. Threonine Synthase (EC 4.2.3.1), encoded by 868137.3.155.peg.
- L-threonine => Acetaldehyde + Glycine in the cytosol. Threonine aldolase, encoded by 868137.3.1122.peg.
- Glycine + H+ + Lipoylprotein => S-Aminomethyldihydrolipoylprotein + CO2 in the cytosol. glycine-cleavage complex (EC 1.4.4.2), encoded by BF02_RS08020.
- S-Aminomethyldihydrolipoylprotein + 5,6,7,8-Tetrahydrofolate => Dihydrolipolprotein + 5,10-Methylenetetrahydrofolate + Ammonium in the cytosol. glycine cleavage complex (EC 2.1.2.10), encoded by (BF02_RS08015 and BF02_RS08010) or (BF02_RS09980 or WP_001028626.1).
- Dihydrolipolprotein + NAD+ => H+ + Lipoylprotein + NADH in the cytosol. glycine-cleavage complex (EC 1.8.1.4), encoded by BF02_RS22235 or (BF02_RS08020 and BF02_RS08015) or (BF02_RS08015 and unknown genes.
- L-serine + 5,6,7,8-Tetrahydrofolate <=> Glycine + H2O + 5,10-Methylenetetrahydrofolate in the cytosol. Glycine Hydroxymethyltransferase, Reversible (EC 2.1.2.1), encoded by 868137.3.3102.peg.
- Acetyl-CoA + Glycine <=> L-2-amino-3-oxobutanoic acid + CoA in the cytosol. glycine C-acetyltransferase (EC 2.3.1.29), encoded by 868137.3.3620_5.peg or 868137.3.4259_4.peg.
- NAD+ + L-threonine => L-2-amino-3-oxobutanoic acid + H+ + NADH in the cytosol. L-threonine dehydrogenase (EC 1.1.1.103), encoded by 868137.3.4258.peg.
- L-threonine => 2-Oxobutanoate + Ammonium in the cytosol. L-Threonine Deaminase (EC 4.3.1.19), encoded by 868137.3.3771_2.peg or 868137.3.4480_3.peg.
- H2O + H+ + O-Carbamoyl-L-serine <=> CO2 + 2 Ammonium + Pyruvate in the cytosol. O-carbamoyl-L-serine ammonia-lyase (decarboxylating; pyruvate-forming), encoded by WP_000626404.1.
- 3-Phospho-D-glycerate + NAD+ <=> 3-phosphonatooxypyruvate(3-) + H+ + NADH in the cytosol. 3-Phospho-D-glycerateNAD+ 2-oxidoreductase (EC 1.1.1.95), encoded by 868137.3.3382.peg or 868137.3.3469.peg.
- 3-phosphonatooxypyruvate(3-) + L-glutamate => 2-Oxoglutarate + O-Phospho-L-serine in the cytosol. Phosphoserine Transaminase (EC 2.6.1.52), encoded by 868137.3.1160_2.peg.
- H2O + O-Phospho-L-serine => phosphate + L-serine in the cytosol. Phosphoserine Phosphatase (L-Serine) (EC 3.1.3.3), encoded by 868137.3.134_4.peg or 868137.3.3112_6.peg.
- D-serine => Ammonium + Pyruvate in the cytosol. d_Serine deaminase (EC 4.3.1.18), encoded by BF02_RS10570 or WP_000426395.1.

Genes: 868137.3.2876_2.peg, 868137.3.4053_2.peg, 868137.3.153.peg, 868137.3.4669.peg, 868137.3.4763.peg, BF02_RS21410, WP_001159124.1, BF02_RS21415, WP_000234753.1, WP_000737368.1, WP_000645206.1, WP_001058802.1, BF02_RS02815, WP_032163945.1, BF02_RS04540, BF02_RS00490, BF02_RS21345, BF02_RS19925, BF02_RS15815, BF02_RS16655, BF02_RS03835, BF02_RS08020, BF02_RS08015, BF02_RS08010, BF02_RS09980, WP_001028626.1, BF02_RS22235, 868137.3.3102.peg, 868137.3.3620_5.peg, 868137.3.4259_4.peg, 868137.3.153_1.peg, 868137.3.4669_1.peg, 868137.3.154_6.peg, WP_000626404.1, 868137.3.3382.peg, 868137.3.3469.peg, 868137.3.1160_2.peg, 868137.3.134_4.peg, 868137.3.3112_6.peg, BF02_RS10570, WP_000426395.1, 868137.3.1122.peg, 868137.3.4258.peg, 868137.3.3771_2.peg, 868137.3.4480_3.peg, 868137.3.155.peg

Subsystem: Glycine, serine, alanine, and threonine metabolism